Pathway: Biosynthesis of secondary metabolites - Kosakonia styphnolobii (part 1 of 2)
KEGG pathway ksy01110
Organism: Kosakonia styphnolobii (Prokaryotes > Bacteria > Enterobacteria > Kosakonia)
The steps and any description are KEGG's general ones. This genome's genes are matched to them by orthology.
Only part of this genome's gene assignments is listed here.
Class: Pathway map

[Histidine biosynthesis, PRPP => histidine (module M00026, complete in this genome)]
1) 5-Phospho-alpha-D-ribose 1-diphosphate <=> 1-(5-Phospho-D-ribosyl)-ATP. Reaction R01071.
2) 1-(5-Phospho-D-ribosyl)-ATP <=> Phosphoribosyl-AMP. Reaction R04035.
3) Phosphoribosyl-AMP <=> 5-(5-Phospho-D-ribosylaminoformimino)-1-(5-phosphoribosyl)-imidazole-4-carboxamide. Reaction R04037.
4) 5-(5-Phospho-D-ribosylaminoformimino)-1-(5-phosphoribosyl)-imidazole-4-carboxamide <=> N-(5'-Phospho-D-1'-ribulosylformimino)-5-amino-1-(5''-phospho-D-ribosyl)-4-imidazolecarboxamide. Reaction R04640.
5) N-(5'-Phospho-D-1'-ribulosylformimino)-5-amino-1-(5''-phospho-D-ribosyl)-4-imidazolecarboxamide <=> D-erythro-1-(Imidazol-4-yl)glycerol 3-phosphate. Reaction R04558.
6) D-erythro-1-(Imidazol-4-yl)glycerol 3-phosphate <=> 3-(Imidazol-4-yl)-2-oxopropyl phosphate. D-erythro-1-(Imidazol-4-yl)glycerol 3-phosphate <=> 3-(Imidazol-4-yl)-2-oxopropyl phosphate + H2O (R03457, EC 4.2.1.19). Catalysed by imidazoleglycerol-phosphate dehydratase / histidinol-phosphatase: hisB (Q5705_03625).
7) 3-(Imidazol-4-yl)-2-oxopropyl phosphate <=> L-Histidinol phosphate. L-Histidinol phosphate + 2-Oxoglutarate <=> 3-(Imidazol-4-yl)-2-oxopropyl phosphate + L-Glutamate (R03243, EC 2.6.1.9). Catalysed by histidinol-phosphate aminotransferase: hisC (Q5705_03620).
8) L-Histidinol phosphate <=> L-Histidinol. L-Histidinol phosphate + H2O <=> L-Histidinol + Orthophosphate (R03013, EC 3.1.3.15). Catalysed by imidazoleglycerol-phosphate dehydratase / histidinol-phosphatase: hisB.
9) L-Histidinol <=> L-Histidinal. L-Histidinol + NAD+ <=> L-Histidinal + NADH + H+ (R03012, EC 1.1.1.23). Catalysed by histidinol dehydrogenase: hisD (Q5705_03615).
10) L-Histidinal <=> L-Histidine. L-Histidinal + H2O + NAD+ <=> L-Histidine + NADH + H+ (R01163, EC 1.1.1.23). Catalysed by histidinol dehydrogenase: hisD.

[Glyoxylate cycle (module M00012, complete in this genome)]
1) Acetyl-CoA + Oxaloacetate <=> Citrate. Reaction R00351.
2) Citrate <=> cis-Aconitate. Citrate <=> cis-Aconitate + H2O (R01325, EC 4.2.1.3). Catalysed by aconitate hydratase 2 / 2-methylisocitrate dehydratase: acnB (Q5705_12630).
3) cis-Aconitate <=> Isocitrate. Isocitrate <=> cis-Aconitate + H2O (R01900, EC 4.2.1.3). Catalysed by aconitate hydratase 2 / 2-methylisocitrate dehydratase: acnB.
4) Isocitrate <=> Glyoxylate. Isocitrate <=> Succinate + Glyoxylate (R00479, EC 4.1.3.1). Catalysed by isocitrate/methylisocitrate lyase: aceA (Q5705_12255).
5) Acetyl-CoA + Glyoxylate => (S)-Malate. Reaction R00472 or R00473 then R10612.
6) (S)-Malate <=> Oxaloacetate. Reaction R00342.

[Heme biosynthesis, plants and bacteria, glutamate => heme (module M00121, partly present)]
1) L-Glutamate <=> L-Glutamyl-tRNA(Glu). tRNA(Glu) + L-Glutamate + ATP <=> L-Glutamyl-tRNA(Glu) + Diphosphate + AMP (R05578, EC 6.1.1.17). Catalysed by glutamyl-tRNA synthetase: gltX (Q5705_19855).
2) L-Glutamyl-tRNA(Glu) <=> (S)-4-Amino-5-oxopentanoate. L-Glutamyl-tRNA(Glu) + NADPH + H+ <=> (S)-4-Amino-5-oxopentanoate + tRNA(Glu) + NADP+ (R04109, EC 1.2.1.70). Catalysed by glutamyl-tRNA reductase: hemA (Q5705_18095).
3) (S)-4-Amino-5-oxopentanoate <=> 5-Aminolevulinate. Reaction R02272.
4) 5-Aminolevulinate <=> Porphobilinogen. 2 5-Aminolevulinate <=> Porphobilinogen + 2 H2O (R00036, EC 4.2.1.24). Catalysed by porphobilinogen synthase: hemB (Q5705_09350).
5) Porphobilinogen <=> Hydroxymethylbilane. 4 Porphobilinogen + H2O <=> Hydroxymethylbilane + 4 Ammonia (R00084, EC 2.5.1.61). Catalysed by hydroxymethylbilane synthase: hemC (Q5705_19010).
6) Hydroxymethylbilane <=> Uroporphyrinogen III. Hydroxymethylbilane <=> Uroporphyrinogen III + H2O (R03165, EC 4.2.1.75). Catalysed by uroporphyrinogen-III synthase: hemD (Q5705_19005).
7) Uroporphyrinogen III <=> Coproporphyrinogen III. Uroporphyrinogen III <=> Coproporphyrinogen III + 4 CO2 (R03197, EC 4.1.1.37). Catalysed by uroporphyrinogen decarboxylase: hemE (Q5705_20110).
8) Coproporphyrinogen III <=> Protoporphyrinogen IX. Coproporphyrinogen III + Oxygen <=> Protoporphyrinogen IX + 2 CO2 + 2 H2O (R03220, EC 1.3.3.3). Catalysed by coproporphyrinogen III oxidase: hemF (Q5705_14750). Alternatively: Coproporphyrinogen III + 2 S-Adenosyl-L-methionine <=> Protoporphyrinogen IX + 2 CO2 + 2 L-Methionine + 2 5'-Deoxyadenosine (R06895, EC 1.3.98.3). Catalysed by oxygen-independent coproporphyrinogen III oxidase: hemN (Q5705_18750).
9) Protoporphyrinogen IX => Protoporphyrin. Reaction R03222 or R09489 or R12605.
10) Protoporphyrin <=> Heme. Reaction R00310.

[Siroheme biosynthesis, glutamyl-tRNA => siroheme (module M00846, partly present)]
1) L-Glutamyl-tRNA(Glu) <=> (S)-4-Amino-5-oxopentanoate. Reaction R04109 (hemA), as in step 2 of module M00121.
2) (S)-4-Amino-5-oxopentanoate <=> 5-Aminolevulinate. Reaction R02272.
3) 5-Aminolevulinate <=> Porphobilinogen. Reaction R00036 (hemB), as in step 4 of module M00121.
4) Porphobilinogen <=> Hydroxymethylbilane. Reaction R00084 (hemC), as in step 5 of module M00121.
5) Hydroxymethylbilane <=> Uroporphyrinogen III. Reaction R03165 (hemD), as in step 6 of module M00121.
6) Uroporphyrinogen III <=> Precorrin 2. 2 S-Adenosyl-L-methionine + Uroporphyrinogen III <=> 2 S-Adenosyl-L-homocysteine + Precorrin 2 (R03194, EC 2.1.1.107). Catalysed by uroporphyrin-III C-methyltransferase / precorrin-2 dehydrogenase / sirohydrochlorin ferrochelatase: cysG (Q5705_05135).
7) Precorrin 2 <=> Sirohydrochlorin. Precorrin 2 + NAD+ <=> Sirohydrochlorin + NADH + H+ (R03947, EC 1.3.1.76). Catalysed by uroporphyrin-III C-methyltransferase / precorrin-2 dehydrogenase / sirohydrochlorin ferrochelatase: cysG.
8) Sirohydrochlorin <=> Siroheme. Siroheme + 2 H+ <=> Fe2+ + Sirohydrochlorin (R02864, EC 4.99.1.4). Catalysed by uroporphyrin-III C-methyltransferase / precorrin-2 dehydrogenase / sirohydrochlorin ferrochelatase: cysG.

[Lysine biosynthesis, DAP aminotransferase pathway, aspartate => lysine (module M00527, partly present)]
1) L-Aspartate <=> 4-Phospho-L-aspartate. ATP + L-Aspartate <=> ADP + 4-Phospho-L-aspartate (R00480, EC 2.7.2.4). Catalysed by aspartate kinase: lysC (Q5705_12190); bifunctional aspartokinase / homoserine dehydrogenase 1: thrA (Q5705_13105).
2) 4-Phospho-L-aspartate <=> L-Aspartate 4-semialdehyde. L-Aspartate 4-semialdehyde + Orthophosphate + NADP+ <=> 4-Phospho-L-aspartate + NADPH + H+ (R02291, EC 1.2.1.11). Catalysed by aspartate-semialdehyde dehydrogenase: asd (Q5705_05350).
3) L-Aspartate 4-semialdehyde <=> (2S,4S)-4-Hydroxy-2,3,4,5-tetrahydrodipicolinate. Reaction R10147.
4) (2S,4S)-4-Hydroxy-2,3,4,5-tetrahydrodipicolinate <=> 2,3,4,5-Tetrahydrodipicolinate. 2,3,4,5-Tetrahydrodipicolinate + NAD+ + H2O <=> (2S,4S)-4-Hydroxy-2,3,4,5-tetrahydrodipicolinate + NADH + H+ (R04198, EC 1.17.1.8). Catalysed by 4-hydroxy-tetrahydrodipicolinate reductase: dapB (Q5705_13005). Alternatively: 2,3,4,5-Tetrahydrodipicolinate + NADP+ + H2O <=> (2S,4S)-4-Hydroxy-2,3,4,5-tetrahydrodipicolinate + NADPH + H+ (R04199, EC 1.17.1.8). Catalysed by 4-hydroxy-tetrahydrodipicolinate reductase: dapB.
5) 2,3,4,5-Tetrahydrodipicolinate <=> LL-2,6-Diaminoheptanedioate. Reaction R07613.
6) LL-2,6-Diaminoheptanedioate <=> meso-2,6-Diaminoheptanedioate (R02735, EC 5.1.1.7). Catalysed by diaminopimelate epimerase: dapF (Q5705_19030).
7) meso-2,6-Diaminoheptanedioate <=> L-Lysine. Reaction R00451.

[Threonine biosynthesis, aspartate => homoserine => threonine (module M00018, partly present)]
1) L-Aspartate <=> 4-Phospho-L-aspartate. Reaction R00480 (lysC, thrA), as in step 1 of module M00527.
2) 4-Phospho-L-aspartate <=> L-Aspartate 4-semialdehyde. Reaction R02291 (asd), as in step 2 of module M00527.
3) L-Aspartate 4-semialdehyde <=> L-Homoserine. L-Homoserine + NAD+ <=> L-Aspartate 4-semialdehyde + NADH + H+ (R01773, EC 1.1.1.3). Catalysed by bifunctional aspartokinase / homoserine dehydrogenase 1: thrA. Alternatively: L-Homoserine + NADP+ <=> L-Aspartate 4-semialdehyde + NADPH + H+ (R01775, EC 1.1.1.3). Catalysed by bifunctional aspartokinase / homoserine dehydrogenase 1: thrA.
4) L-Homoserine <=> O-Phospho-L-homoserine. ATP + L-Homoserine <=> ADP + O-Phospho-L-homoserine (R01771, EC 2.7.1.39). Catalysed by homoserine kinase: thrB (Q5705_13100).
5) O-Phospho-L-homoserine <=> L-Threonine. Reaction R01466.

[Ornithine-ammonia cycle (module M00978, partly present)]
1) Ammonia <=> L-Glutamine. ATP + L-Glutamate + Ammonia <=> ADP + Orthophosphate + L-Glutamine (R00253, EC 6.3.1.2). Catalysed by glutamine synthetase: glnA (Q5705_18730).
2) L-Glutamine <=> Carbamoyl phosphate. 2 ATP + L-Glutamine + HCO3- + H2O <=> 2 ADP + Orthophosphate + L-Glutamate + Carbamoyl phosphate (R00575, EC 6.3.5.5). Catalysed by carbamoyl-phosphate synthase large subunit: carB (Q5705_12995); carbamoyl-phosphate synthase small subunit: carA (Q5705_13000).
3) Carbamoyl phosphate <=> L-Citrulline. Carbamoyl phosphate + L-Ornithine <=> Orthophosphate + L-Citrulline (R01398, EC 2.1.3.3). Catalysed by ornithine carbamoyltransferase: argF (Q5705_10865), argF (Q5705_10885).
4) L-Citrulline <=> N-(L-Arginino)succinate. ATP + L-Citrulline + L-Aspartate <=> AMP + Diphosphate + N-(L-Arginino)succinate (R01954, EC 6.3.4.5). Catalysed by argininosuccinate synthase: argG (Q5705_13775).
5) N-(L-Arginino)succinate <=> L-Arginine. N-(L-Arginino)succinate <=> Fumarate + L-Arginine (R01086, EC 4.3.2.1). Catalysed by argininosuccinate lyase: argH (Q5705_18365).
6) L-Arginine <=> CO2 + Ammonia. Reaction R13308.

[Further reactions]
* 3-Oxo-OPC8-CoA <=> OPC6-CoA. OPC6-CoA + Acetyl-CoA <=> CoA + 3-Oxo-OPC8-CoA (R07891, EC 2.3.1.16). Catalysed by acetyl-CoA acyltransferase: fadI (Q5705_04895), fadA (Q5705_19205).
* 3-Oxo-OPC6-CoA <=> OPC4-CoA. OPC4-CoA + Acetyl-CoA <=> CoA + 3-Oxo-OPC6-CoA (R07895, EC 2.3.1.16). Catalysed by acetyl-CoA acyltransferase: fadI, fadA.
* 3-Oxo-OPC4-CoA <=> (+)-7-Isojasmonic acid CoA. (+)-7-Isojasmonic acid CoA + Acetyl-CoA <=> CoA + 3-Oxo-OPC4-CoA (R07899, EC 2.3.1.16). Catalysed by acetyl-CoA acyltransferase: fadI, fadA.
* Acetyl-CoA <=> Acetoacetyl-CoA. 2 Acetyl-CoA <=> CoA + Acetoacetyl-CoA (R00238, EC 2.3.1.16). Catalysed by acetyl-CoA acyltransferase: fadI, fadA.
* 1,4-Dihydroxy-2-naphthoyl-CoA <=> 1,4-Dihydroxy-2-naphthoate. 1,4-Dihydroxy-2-naphthoyl-CoA + H2O <=> 1,4-Dihydroxy-2-naphthoate + CoA (R07262, EC 3.1.2.28). Catalysed by 1,4-dihydroxy-2-naphthoyl-CoA hydrolase: menI (Q5705_00965).
* Pyruvate <=> (S)-2-Acetolactate. (S)-2-Acetolactate + CO2 <=> 2 Pyruvate (R00226, EC 2.2.1.6). Catalysed by acetolactate synthase I/III small subunit: ilvN (Q5705_12835).
* 2-Oxobutanoate <=> (S)-2-Aceto-2-hydroxybutanoate. Pyruvate + 2-Oxobutanoate <=> (S)-2-Aceto-2-hydroxybutanoate + CO2 (R08648, EC 2.2.1.6). Catalysed by acetolactate synthase I/III small subunit: ilvN.
* 2-Phosphoglycolate <=> Glycolate. 2-Phosphoglycolate + H2O <=> Glycolate + Orthophosphate (R01334, EC 3.1.3.18). Catalysed by phosphoglycolate phosphatase: gph (Q5705_05145).
* Hydrogen peroxide <=> Oxygen. 2 Hydrogen peroxide <=> Oxygen + 2 H2O (R00009, EC 1.11.1.6). Catalysed by catalase: katE (Q5705_00770).
* Glycine <=> Ammonia. Glycine + Tetrahydrofolate + NAD+ <=> 5,10-Methylenetetrahydrofolate + Ammonia + CO2 + NADH + H+ (R01221, EC 1.4.1.27). Catalysed by dihydrolipoyl dehydrogenase: lpdA (Q5705_12650); glycine cleavage system T protein (aminomethyltransferase): gcvT (Q5705_19325).
* GTP <=> 2,5-Diamino-6-(5-phospho-D-ribosylamino)pyrimidin-4(3H)-one. GTP + 4 H2O <=> Formate + 2,5-Diamino-6-(5-phospho-D-ribosylamino)pyrimidin-4(3H)-one + 2 Orthophosphate (R00425, EC 3.5.4.25). Catalysed by GTP cyclohydrolase II: ribA (Q5705_02735).
* 5-Amino-6-(5'-phospho-D-ribitylamino)uracil <=> 5-Amino-6-(1-D-ribitylamino)uracil. 5-Amino-6-(5'-phospho-D-ribitylamino)uracil + H2O <=> 5-Amino-6-(1-D-ribitylamino)uracil + Orthophosphate (R07280, EC 3.1.3.104). Catalysed by FMN hydrolase / 5-amino-6-(5-phospho-D-ribitylamino)uracil phosphatase: yigB (Q5705_19045).
* 5-Amino-6-(1-D-ribitylamino)uracil + L-3,4-Dihydroxybutan-2-one 4-phosphate <=> 6,7-Dimethyl-8-(D-ribityl)lumazine. 5-Amino-6-(1-D-ribitylamino)uracil + L-3,4-Dihydroxybutan-2-one 4-phosphate <=> 6,7-Dimethyl-8-(D-ribityl)lumazine + 2 H2O + Orthophosphate (R04457, EC 2.5.1.78). Catalysed by 6,7-dimethyl-8-ribityllumazine synthase: ribE (Q5705_09660).
* 1,4-Dihydroxy-2-naphthoate + all-trans-Polyprenyl diphosphate <=> Demethylmenaquinol. all-trans-Polyprenyl diphosphate + 1,4-Dihydroxy-2-naphthoate <=> Demethylmenaquinol + Diphosphate + CO2 (R10757, EC 2.5.1.74). Catalysed by 1,4-dihydroxy-2-naphthoate polyprenyltransferase: menA (Q5705_18460).
* 2-Polyprenylphenol <=> 2-Polyprenyl-6-hydroxyphenol. 2-Polyprenylphenol + NADPH + H+ + Oxygen <=> 2-Polyprenyl-6-hydroxyphenol + NADP+ + H2O (R08768, EC 1.14.13.240). Catalysed by 2-polyprenylphenol 6-hydroxylase: ubiI (Q5705_19330).
* 2-Polyprenyl-6-hydroxyphenol <=> 2-Polyprenyl-6-methoxyphenol. 2-Polyprenyl-6-hydroxyphenol + S-Adenosyl-L-methionine <=> 2-Polyprenyl-6-methoxyphenol + S-Adenosyl-L-homocysteine (R08769, EC 2.1.1.222). Catalysed by 2-polyprenyl-6-hydroxyphenyl methylase / 3-demethylubiquinone-9 3-methyltransferase: ubiG (Q5705_04455).
* 3-Demethylubiquinol <=> Ubiquinol. S-Adenosyl-L-methionine + 3-Demethylubiquinol <=> S-Adenosyl-L-homocysteine + Ubiquinol (R12657, EC 2.1.1.64). Catalysed by 2-polyprenyl-6-hydroxyphenyl methylase / 3-demethylubiquinone-9 3-methyltransferase: ubiG.
* 3,4-Dihydroxy-L-phenylalanine <=> 4,5-seco-Dopa. 3,4-Dihydroxy-L-phenylalanine + Oxygen <=> 4,5-seco-Dopa (R08836, EC 1.13.11.-). Catalysed by 4,5-DOPA dioxygenase extradiol: ygiD (Q5705_14255).
* D-Mannose 1-phosphate <=> GDP-mannose. GTP + D-Mannose 1-phosphate <=> Diphosphate + GDP-mannose (R00885, EC 2.7.7.13). Catalysed by mannose-1-phosphate guanylyltransferase: cpsB (Q5705_03765).
* 1-Deoxy-D-xylulose 5-phosphate <=> 2-C-Methyl-D-erythritol 4-phosphate. 2-C-Methyl-D-erythritol 4-phosphate + NADP+ <=> 1-Deoxy-D-xylulose 5-phosphate + NADPH + H+ (R05688, EC 1.1.1.267). Catalysed by 1-deoxy-D-xylulose-5-phosphate reductoisomerase: ispC (Q5705_12400).
* 2-C-Methyl-D-erythritol 2,4-cyclodiphosphate <=> 1-Hydroxy-2-methyl-2-butenyl 4-diphosphate. 2-C-Methyl-D-erythritol 2,4-cyclodiphosphate + 2 Reduced ferredoxin <=> 1-Hydroxy-2-methyl-2-butenyl 4-diphosphate + H2O + 2 Oxidized ferredoxin (R08689, EC 1.17.7.1). Catalysed by (E)-4-hydroxy-3-methylbut-2-enyl-diphosphate synthase: ispG (Q5705_15100).
* 2-C-Methyl-D-erythritol 2,4-cyclodiphosphate <=> 1-Hydroxy-2-methyl-2-butenyl 4-diphosphate. 1-Hydroxy-2-methyl-2-butenyl 4-diphosphate + H2O + Oxidized flavodoxin <=> 2-C-Methyl-D-erythritol 2,4-cyclodiphosphate + Reduced flavodoxin (R10859, EC 1.17.7.3). Catalysed by (E)-4-hydroxy-3-methylbut-2-enyl-diphosphate synthase: ispG.
* L-Methionine <=> S-Adenosyl-L-methionine. Orthophosphate + Diphosphate + S-Adenosyl-L-methionine <=> ATP + L-Methionine + H2O (R00177, EC 2.5.1.6). Catalysed by S-adenosylmethionine synthetase: metK (Q5705_19435).
* Phosphoenolpyruvate + D-Erythrose 4-phosphate <=> 2-Dehydro-3-deoxy-D-arabino-heptonate 7-phosphate. Phosphoenolpyruvate + D-Erythrose 4-phosphate + H2O <=> 2-Dehydro-3-deoxy-D-arabino-heptonate 7-phosphate + Orthophosphate (R01826, EC 2.5.1.54). Catalysed by 3-deoxy-7-phosphoheptulonate synthase: aroH (Q5705_00925), aroG (Q5705_07455), aroF (Q5705_20555).
* 2-Dehydro-3-deoxy-D-arabino-heptonate 7-phosphate <=> 3-Dehydroquinate. 2-Dehydro-3-deoxy-D-arabino-heptonate 7-phosphate <=> 3-Dehydroquinate + Orthophosphate (R03083, EC 4.2.3.4). Catalysed by 3-dehydroquinate synthase: aroB (Q5705_05165).
* 3-Dehydroquinate <=> 3-Dehydroshikimate. 3-Dehydroquinate <=> 3-Dehydroshikimate + H2O (R03084, EC 4.2.1.10). Catalysed by 3-dehydroquinate dehydratase II: aroQ (Q5705_19705).
* D-Glucose 1-phosphate <=> ADP-glucose. ATP + D-Glucose 1-phosphate <=> Diphosphate + ADP-glucose (R00948, EC 2.7.7.27). Catalysed by glucose-1-phosphate adenylyltransferase: glgC (Q5705_05335).
* ADP-glucose <=> Amylose. ADP-glucose + Amylose <=> ADP + Amylose (R02421, EC 2.4.1.21). Catalysed by starch synthase: glgA (Q5705_05330).
* L-Serine <=> O-Acetyl-L-serine. L-Serine + Acetyl-CoA <=> O-Acetyl-L-serine + CoA (R00586, EC 2.3.1.30). Catalysed by serine O-acetyltransferase: cysE (Q5705_06125).
* L-Aspartate <=> beta-Alanine. L-Aspartate <=> beta-Alanine + CO2 (R00489, EC 4.1.1.11). Catalysed by aspartate 1-decarboxylase: panD (Q5705_12560).
* (R)-Pantoate + beta-Alanine <=> Pantothenate. ATP + (R)-Pantoate + beta-Alanine <=> AMP + Diphosphate + Pantothenate (R02473, EC 6.3.2.1). Catalysed by pantoate--beta-alanine ligase: panC (Q5705_12555).
* dTDP-glucose <=> dTDP-4-oxo-6-deoxy-D-glucose. dTDP-glucose <=> dTDP-4-oxo-6-deoxy-D-glucose + H2O (R06513, EC 4.2.1.46). Catalysed by dTDP-glucose 4,6-dehydratase: rfbB (Q5705_03725).
* Chorismate <=> Prephenate (R01715, EC 5.4.99.5). Catalysed by chorismate mutase / prephenate dehydrogenase: tyrA (Q5705_20560).
* Phenylpyruvate <=> L-Phenylalanine. L-Phenylalanine + 2-Oxoglutarate <=> Phenylpyruvate + L-Glutamate (R00694, EC 2.6.1.9). Catalysed by histidinol-phosphate aminotransferase: hisC.
* alpha-Isopropylmalate <=> 2-Isopropylmaleate. alpha-Isopropylmalate <=> 2-Isopropylmaleate + H2O (R03968, EC 4.2.1.33). Catalysed by 3-isopropylmalate/(R)-2-methylmalate dehydratase small subunit: leuD (Q5705_12870).
* (2R,3S)-3-Isopropylmalate <=> 2-Isopropylmaleate. (2R,3S)-3-Isopropylmalate <=> 2-Isopropylmaleate + H2O (R04001, EC 4.2.1.33). Catalysed by 3-isopropylmalate/(R)-2-methylmalate dehydratase small subunit: leuD.
* L-Glutamate + L-Cysteine => gamma-L-Glutamyl-L-cysteine. ATP + L-Glutamate + L-Cysteine <=> ADP + Orthophosphate + gamma-L-Glutamyl-L-cysteine (R00894, EC 6.3.2.2). Catalysed by glutamate---cysteine ligase: gshA (Q5705_17695).
* trans,trans-Farnesyl diphosphate <=> all-trans-Octaprenyl diphosphate. trans,trans-Farnesyl diphosphate + 5 Isopentenyl diphosphate <=> all-trans-Octaprenyl diphosphate + 5 Diphosphate (R09248, EC 2.5.1.90). Catalysed by octaprenyl-diphosphate synthase: ispB (Q5705_13705).
